Sphingolipid metabolism in Chlamydomonas reinhardtii
Subsystem of iCre1355_mixo (FarukEfe/McMasterU-iGEM-2025-Modelling), a genome-scale metabolic model of Chlamydomonas reinhardtii. It holds 14 reactions and 17 genes.

1. serine C-palmitoyltransferase (SERPT), EC 2.3.1.50
   Palmitoyl-CoA (n-C16:0CoA) + L-Serine + H+ → 3-Dehydrosphinganine + Coenzyme A + CO2  (cytosol)
   Genes: Cre03.g146507.t1.1 and Cre04.g230144.t1.1

2. 3-dehydrosphinganine reductase (3DSPHR), EC 1.1.1.102
   3-Dehydrosphinganine + Nicotinamide adenine dinucleotide phosphate - reduced + H+ → Sphinganine + Nicotinamide adenine dinucleotide phosphate  (cytosol)
   Genes: Cre17.g702750.t1.2

3. sphinganine oxidoreductase (SGOR), EC 1.3.99.-
   Sphinganine + Flavin adenine dinucleotide oxidized ⇌ Flavin adenine dinucleotide reduced + Sphingosine  (cytosol)
   Genes: Cre12.g528550.t1.1 or Cre17.g720950.t1.1

4. sphingosine kinase (SPHK21)
   Sphingosine + ATP → Sphingosine 1-phosphate + ADP + H+  (cytosol)
   Genes: Cre12.g530550.t1.1 or Cre10.g448650.t1.1 or Cre09.g393691.t1.1

5. sphingosine 1-phosphate aldolase (SGPL13)
   Sphingosine 1-phosphate → Ethanolamine phosphate + Hexadecenal  (cytosol)
   Genes: Cre03.g155051.t1.1

6. Palmitoyl-CoA:sphingosine N-acyltransferase (SPHINGSAT)
   Palmitoyl-CoA (n-C16:0CoA) + Sphingosine → Coenzyme A + Ceramide + H+  (cytosol)
   Genes: Cre17.g726400.t1.1 or Cre09.g401100.t1.2 or Cre12.g514300.t1.2 or Cre12.g504050.t1.1 or Cre12.g514000.t1.2 or Cre09.g400516.t1.1

7. Ceramide amidohydrolase (CERAH)
   Ceramide + H2O → Hexadecanoate (n-C16:0) + Sphingosine  (cytosol)
   Genes: Cre05.g236500.t1.1

8. sphinganine oxygen oxidoreductase (NADPH, 4-hydroxylating) (PSPHS), EC 1.14.13.169
   Sphinganine + Nicotinamide adenine dinucleotide phosphate - reduced + H+ + O2 → Phytosphingosine + Nicotinamide adenine dinucleotide phosphate + H2O  (cytosol)
   Genes: Cre02.g103500.t1.2

9. sphinganine kinase (SLCBK1), EC 2.7.1.91
   ATP + Sphinganine → ADP + Sphinganine 1-phosphate + H+  (cytosol)
   Genes: Cre12.g530550.t1.1 or Cre10.g448650.t1.1 or Cre09.g393691.t1.1

10. sphinganine 1-phosphate aldolase (SGPL11)
   Sphinganine 1-phosphate → Ethanolamine phosphate + Hexadecanal  (cytosol)
   Genes: Cre03.g155051.t1.1

11. Palmitoyl-CoA:sphingosine N-acyltransferase (SPHGNAT)
   Palmitoyl-CoA (n-C16:0CoA) + Sphinganine → Coenzyme A + Dihydroceramide + H+  (cytosol)
   Genes: Cre17.g726400.t1.1 or Cre09.g401100.t1.2 or Cre12.g514300.t1.2 or Cre12.g504050.t1.1 or Cre12.g514000.t1.2 or Cre09.g400516.t1.1

12. Dihydroceramide amidohydrolase (DHCERAH)
   Dihydroceramide + H2O → Hexadecanoate (n-C16:0) + Sphinganine  (cytosol)
   Genes: Cre05.g236500.t1.1

13. sphinganine oxygen oxidoreductase (NADPH, 4-hydroxylating) (DHCEROR)
   Dihydroceramide + Nicotinamide adenine dinucleotide phosphate - reduced + H+ + O2 → Phytoceramide + Nicotinamide adenine dinucleotide phosphate + H2O  (cytosol)
   Genes: Cre02.g103500.t1.2

14. Phytoceramide amidohydrolase (PHYCERAH)
   Phytoceramide + H2O → Hexadecanoate (n-C16:0) + Phytosphingosine  (cytosol)
   Genes: Cre05.g236500.t1.1